Pathway: Metabolic pathways - Zobellella sp. DQSA1 (part 2 of 6)
KEGG pathway zob01100
Organism: Zobellella sp. DQSA1 (Prokaryotes > Bacteria > other Gammaproteobacteria > Zobellella)
Derived from the reference map by orthology, which does not show that the pathway is active here.
Only part of this genome's gene assignments is listed here.

Deoxyribonucleotide biosynthesis, ADP/GDP/CDP/UDP => dATP/dGTP/dCTP/dUTP (module M00053, complete in this genome)
2) dADP <=> dATP. ATP + dADP <=> ADP + dATP (R01137, EC 2.7.4.6). Catalysed by nucleoside-diphosphate kinase: ndk (ACEVBK_13905).
3) New starting compound: GDP <=> dGDP. dGDP + Thioredoxin disulfide + H2O <=> GDP + Thioredoxin (R02019, EC 1.17.4.1). Catalysed by ribonucleoside-diphosphate reductase alpha chain: nrdA; ribonucleoside-diphosphate reductase beta chain: nrdB.
4) dGDP <=> dGTP. ATP + dGDP <=> ADP + dGTP (R01857, EC 2.7.4.6). Catalysed by nucleoside-diphosphate kinase: ndk.
5) New starting compound: CDP <=> dCDP. dCDP + Thioredoxin disulfide + H2O <=> Thioredoxin + CDP (R02024, EC 1.17.4.1). Catalysed by ribonucleoside-diphosphate reductase alpha chain: nrdA; ribonucleoside-diphosphate reductase beta chain: nrdB.
6) dCDP <=> dCTP. ATP + dCDP <=> ADP + dCTP (R02326, EC 2.7.4.6). Catalysed by nucleoside-diphosphate kinase: ndk.
7) New starting compound: UDP <=> dUDP. dUDP + Thioredoxin disulfide + H2O <=> Thioredoxin + UDP (R02018, EC 1.17.4.1). Catalysed by ribonucleoside-diphosphate reductase alpha chain: nrdA; ribonucleoside-diphosphate reductase beta chain: nrdB.
8) dUDP <=> dUTP. ATP + dUDP <=> ADP + dUTP (R02331, EC 2.7.4.6). Catalysed by nucleoside-diphosphate kinase: ndk.

Lysine biosynthesis, succinyl-DAP pathway, aspartate => lysine (module M00016, complete in this genome)
1) L-Aspartate <=> 4-Phospho-L-aspartate. ATP + L-Aspartate <=> ADP + 4-Phospho-L-aspartate (R00480, EC 2.7.2.4). Catalysed by bifunctional aspartokinase / homoserine dehydrogenase 1: thrA (ACEVBK_13535).
2) 4-Phospho-L-aspartate <=> L-Aspartate 4-semialdehyde. L-Aspartate 4-semialdehyde + Orthophosphate + NADP+ <=> 4-Phospho-L-aspartate + NADPH + H+ (R02291, EC 1.2.1.11). Catalysed by aspartate-semialdehyde dehydrogenase: asd (ACEVBK_05370).
3) L-Aspartate 4-semialdehyde <=> (2S,4S)-4-Hydroxy-2,3,4,5-tetrahydrodipicolinate. Reaction R10147.
4) (2S,4S)-4-Hydroxy-2,3,4,5-tetrahydrodipicolinate <=> 2,3,4,5-Tetrahydrodipicolinate. 2,3,4,5-Tetrahydrodipicolinate + NAD+ + H2O <=> (2S,4S)-4-Hydroxy-2,3,4,5-tetrahydrodipicolinate + NADH + H+ (R04198, EC 1.17.1.8). Catalysed by 4-hydroxy-tetrahydrodipicolinate reductase: dapB (ACEVBK_06520). Alternatively: 2,3,4,5-Tetrahydrodipicolinate + NADP+ + H2O <=> (2S,4S)-4-Hydroxy-2,3,4,5-tetrahydrodipicolinate + NADPH + H+ (R04199, EC 1.17.1.8). Catalysed by 4-hydroxy-tetrahydrodipicolinate reductase: dapB.
5) 2,3,4,5-Tetrahydrodipicolinate <=> N-Succinyl-2-L-amino-6-oxoheptanedioate. Succinyl-CoA + 2,3,4,5-Tetrahydrodipicolinate + H2O <=> CoA + N-Succinyl-2-L-amino-6-oxoheptanedioate (R04365, EC 2.3.1.117). Catalysed by 2,3,4,5-tetrahydropyridine-2,6-dicarboxylate N-succinyltransferase: dapD (ACEVBK_06095).
6) N-Succinyl-2-L-amino-6-oxoheptanedioate <=> N-Succinyl-LL-2,6-diaminoheptanedioate. Reaction R04475.
7) N-Succinyl-LL-2,6-diaminoheptanedioate <=> LL-2,6-Diaminoheptanedioate. N-Succinyl-LL-2,6-diaminoheptanedioate + H2O <=> Succinate + LL-2,6-Diaminoheptanedioate (R02734, EC 3.5.1.18). Catalysed by succinyl-diaminopimelate desuccinylase: dapE (ACEVBK_06635).
8) LL-2,6-Diaminoheptanedioate <=> meso-2,6-Diaminoheptanedioate (R02735, EC 5.1.1.7). Catalysed by diaminopimelate epimerase: dapF (ACEVBK_19310).
9) meso-2,6-Diaminoheptanedioate <=> L-Lysine. meso-2,6-Diaminoheptanedioate <=> L-Lysine + CO2 (R00451, EC 4.1.1.20). Catalysed by diaminopimelate decarboxylase: lysA (ACEVBK_19315).

Citrate cycle, first carbon oxidation, oxaloacetate => 2-oxoglutarate (module M00010, complete in this genome)
1) Oxaloacetate + Acetyl-CoA <=> Citrate. Citrate + CoA <=> Acetyl-CoA + H2O + Oxaloacetate (R00351, EC 2.3.3.1, 2.3.3.5). Catalysed by citrate synthase: ACEVBK_07560; 2-methylcitrate synthase: prpC (ACEVBK_06975).
2) Citrate <=> Isocitrate. Citrate <=> cis-Aconitate + H2O (R01325, EC 4.2.1.3). Catalysed by aconitate hydratase 2 / 2-methylisocitrate dehydratase: acnB (ACEVBK_03465), acnB (ACEVBK_05240); aconitate hydratase A / 2-methylisocitrate dehydratase: acnA (ACEVBK_12990). Then: Isocitrate <=> cis-Aconitate + H2O (R01900, EC 4.2.1.3). Catalysed by aconitate hydratase 2 / 2-methylisocitrate dehydratase: acnB; aconitate hydratase A / 2-methylisocitrate dehydratase: acnA. Alternatively: Citrate <=> Isocitrate (R01324, EC 4.2.1.3). Catalysed by aconitate hydratase 2 / 2-methylisocitrate dehydratase: acnB; aconitate hydratase A / 2-methylisocitrate dehydratase: acnA.
3) Isocitrate <=> 2-Oxoglutarate. Isocitrate + NADP+ <=> Oxalosuccinate + NADPH + H+ (R01899, EC 1.1.1.42). Catalysed by isocitrate dehydrogenase: ACEVBK_16780. Then: Oxalosuccinate <=> 2-Oxoglutarate + CO2 (R00268, EC 1.1.1.42). Catalysed by isocitrate dehydrogenase: ACEVBK_16780. Alternatively: Isocitrate + NADP+ <=> 2-Oxoglutarate + CO2 + NADPH + H+ (R00267, EC 1.1.1.42). Catalysed by isocitrate dehydrogenase: ACEVBK_16780.

Gluconeogenesis, oxaloacetate => fructose-6P (module M00003, complete in this genome)
1) Oxaloacetate <=> Phosphoenolpyruvate. ATP + Oxaloacetate <=> ADP + Phosphoenolpyruvate + CO2 (R00341, EC 4.1.1.49). Catalysed by phosphoenolpyruvate carboxykinase (ATP): pckA (ACEVBK_01290).
2) Phosphoenolpyruvate <=> 2-Phospho-D-glycerate. Reaction R00658 (eno), as in step 9 of module M00001.
3) 2-Phospho-D-glycerate <=> 3-Phospho-D-glycerate. Reaction R01518 (gpmM), as in step 8 of module M00001.
4) 3-Phospho-D-glycerate <=> 3-Phospho-D-glyceroyl phosphate. Reaction R01512 (pgk), as in step 7 of module M00001.
5) 3-Phospho-D-glyceroyl phosphate <=> D-Glyceraldehyde 3-phosphate. Reaction R01061 or R01063.
6) D-Glyceraldehyde 3-phosphate <=> Glycerone phosphate. Reaction R01015 (tpiA), as in step 5 of module M00001.
7) Glycerone phosphate + D-Glyceraldehyde 3-phosphate <=> D-Fructose 1,6-bisphosphate. Reaction R01068 (fbaA), as in step 4 of module M00001.
8) D-Fructose 1,6-bisphosphate <=> D-Fructose 6-phosphate. D-Fructose 1,6-bisphosphate + H2O <=> D-Fructose 6-phosphate + Orthophosphate (R00762, EC 3.1.3.11). Catalysed by fructose-1,6-bisphosphatase II: glpX (ACEVBK_00715); fructose-1,6-bisphosphatase I: fbp (ACEVBK_07550).

Menaquinone biosynthesis, chorismate (+ polyprenyl-PP) => menaquinol (module M00116, complete in this genome)
1) Chorismate <=> Isochorismate. Reaction R01717.
2) Isochorismate <=> 2-Succinyl-5-enolpyruvyl-6-hydroxy-3-cyclohexene-1-carboxylate. Isochorismate + 2-Oxoglutarate <=> 2-Succinyl-5-enolpyruvyl-6-hydroxy-3-cyclohexene-1-carboxylate + CO2 (R08165, EC 2.2.1.9). Catalysed by 2-succinyl-5-enolpyruvyl-6-hydroxy-3-cyclohexene-1-carboxylate synthase: menD (ACEVBK_00325).
3) 2-Succinyl-5-enolpyruvyl-6-hydroxy-3-cyclohexene-1-carboxylate <=> (1R,6R)-6-Hydroxy-2-succinylcyclohexa-2,4-diene-1-carboxylate. 2-Succinyl-5-enolpyruvyl-6-hydroxy-3-cyclohexene-1-carboxylate <=> (1R,6R)-6-Hydroxy-2-succinylcyclohexa-2,4-diene-1-carboxylate + Pyruvate (R08166, EC 4.2.99.20). Catalysed by 2-succinyl-6-hydroxy-2,4-cyclohexadiene-1-carboxylate synthase: menH (ACEVBK_00330).
4) (1R,6R)-6-Hydroxy-2-succinylcyclohexa-2,4-diene-1-carboxylate <=> 2-Succinylbenzoate. 2-Succinylbenzoate + H2O <=> (1R,6R)-6-Hydroxy-2-succinylcyclohexa-2,4-diene-1-carboxylate (R04031, EC 4.2.1.113). Catalysed by o-succinylbenzoate synthase: ACEVBK_00250.
5) 2-Succinylbenzoate <=> 2-Succinylbenzoyl-CoA. ATP + 2-Succinylbenzoate + CoA <=> AMP + Diphosphate + 2-Succinylbenzoyl-CoA (R04030, EC 6.2.1.26). Catalysed by o-succinylbenzoate---CoA ligase: ACEVBK_00345.
6) 2-Succinylbenzoyl-CoA <=> 1,4-Dihydroxy-2-naphthoyl-CoA. 2-Succinylbenzoyl-CoA <=> 1,4-Dihydroxy-2-naphthoyl-CoA + H2O (R07263, EC 4.1.3.36). Catalysed by naphthoate synthase: menB (ACEVBK_00335).
7) 1,4-Dihydroxy-2-naphthoyl-CoA <=> 1,4-Dihydroxy-2-naphthoate. Reaction R07262.
8) 1,4-Dihydroxy-2-naphthoate + all-trans-Polyprenyl diphosphate <=> Demethylmenaquinol. all-trans-Polyprenyl diphosphate + 1,4-Dihydroxy-2-naphthoate <=> Demethylmenaquinol + Diphosphate + CO2 (R10757, EC 2.5.1.74). Catalysed by 1,4-dihydroxy-2-naphthoate polyprenyltransferase: menA (ACEVBK_00255).
9) Demethylmenaquinol <=> Menaquinol. Demethylmenaquinol + S-Adenosyl-L-methionine <=> Menaquinol + S-Adenosyl-L-homocysteine (R09736, EC 2.1.1.163). Catalysed by demethylmenaquinone methyltransferase / 2-methoxy-6-polyprenyl-1,4-benzoquinol methylase: ubiE (ACEVBK_17660).

Ubiquinone biosynthesis, prokaryotes, chorismate (+ polyprenyl-PP) => ubiquinol (module M00117, complete in this genome)
1) Chorismate <=> 4-Hydroxybenzoate. 4-Hydroxybenzoate + Pyruvate <=> Chorismate (R01302, EC 4.1.3.40). Catalysed by chorismate lyase: ACEVBK_18450.
2) 4-Hydroxybenzoate + all-trans-Polyprenyl diphosphate <=> 4-Hydroxy-3-polyprenylbenzoate. all-trans-Polyprenyl diphosphate + 4-Hydroxybenzoate <=> 4-Hydroxy-3-polyprenylbenzoate + Diphosphate (R05000, EC 2.5.1.39). Catalysed by 4-hydroxybenzoate polyprenyltransferase: ubiA (ACEVBK_18445).
3) 4-Hydroxy-3-polyprenylbenzoate <=> 2-Polyprenylphenol. 2-Polyprenylphenol + CO2 <=> 4-Hydroxy-3-polyprenylbenzoate (R04985, EC 4.1.1.98). Catalysed by 4-hydroxy-3-polyprenylbenzoate decarboxylase: ubiD (ACEVBK_17600).
4) 2-Polyprenylphenol <=> 2-Polyprenyl-6-hydroxyphenol. Reaction R08768.
5) 2-Polyprenyl-6-hydroxyphenol <=> 2-Polyprenyl-6-methoxyphenol. 2-Polyprenyl-6-hydroxyphenol + S-Adenosyl-L-methionine <=> 2-Polyprenyl-6-methoxyphenol + S-Adenosyl-L-homocysteine (R08769, EC 2.1.1.222). Catalysed by 2-polyprenyl-6-hydroxyphenyl methylase / 3-demethylubiquinone-9 3-methyltransferase: ubiG (ACEVBK_07755).
6) 2-Polyprenyl-6-methoxyphenol <=> 2-Methoxy-6-all-trans-polyprenyl-1,4-benzoquinol. 2-Polyprenyl-6-methoxyphenol + Oxygen <=> 2-Methoxy-6-all-trans-polyprenyl-1,4-benzoquinol + H2O (R12658, EC 1.14.13.-). Catalysed by 2-octaprenyl-6-methoxyphenol hydroxylase: ubiH (ACEVBK_12925).
7) 2-Methoxy-6-all-trans-polyprenyl-1,4-benzoquinol <=> 5-Methoxy-2-methyl-3-(all-trans-polyprenyl)benzene-1,4-diol. S-Adenosyl-L-methionine + 2-Methoxy-6-all-trans-polyprenyl-1,4-benzoquinol <=> S-Adenosyl-L-homocysteine + 5-Methoxy-2-methyl-3-(all-trans-polyprenyl)benzene-1,4-diol (R09737, EC 2.1.1.201). Catalysed by demethylmenaquinone methyltransferase / 2-methoxy-6-polyprenyl-1,4-benzoquinol methylase: ubiE.
8) 5-Methoxy-2-methyl-3-(all-trans-polyprenyl)benzene-1,4-diol <=> 3-Demethylubiquinol. Reaction R12067.
9) 3-Demethylubiquinol <=> Ubiquinol. S-Adenosyl-L-methionine + 3-Demethylubiquinol <=> S-Adenosyl-L-homocysteine + Ubiquinol (R12657, EC 2.1.1.64). Catalysed by 2-polyprenyl-6-hydroxyphenyl methylase / 3-demethylubiquinone-9 3-methyltransferase: ubiG.

UDP-MurNAc biosynthesis, Fru-6P => UDP-MurNAc (module M00995, complete in this genome)
1) D-Fructose 6-phosphate <=> D-Glucosamine 6-phosphate. L-Glutamine + D-Fructose 6-phosphate <=> L-Glutamate + D-Glucosamine 6-phosphate (R00768, EC 2.6.1.16). Catalysed by glutamine---fructose-6-phosphate transaminase (isomerizing): glmS (ACEVBK_19465).
2) D-Glucosamine 6-phosphate <=> alpha-D-Glucosamine 1-phosphate. alpha-D-Glucosamine 1-phosphate <=> D-Glucosamine 6-phosphate (R02060, EC 5.4.2.10). Catalysed by phosphoglucosamine mutase: glmM (ACEVBK_06330).
3) alpha-D-Glucosamine 1-phosphate <=> N-Acetyl-alpha-D-glucosamine 1-phosphate. Acetyl-CoA + alpha-D-Glucosamine 1-phosphate <=> CoA + N-Acetyl-alpha-D-glucosamine 1-phosphate (R05332, EC 2.3.1.157). Catalysed by bifunctional UDP-N-acetylglucosamine pyrophosphorylase / glucosamine-1-phosphate N-acetyltransferase: glmU (ACEVBK_19475).
4) N-Acetyl-alpha-D-glucosamine 1-phosphate <=> UDP-N-acetyl-alpha-D-glucosamine. UTP + N-Acetyl-alpha-D-glucosamine 1-phosphate <=> Diphosphate + UDP-N-acetyl-alpha-D-glucosamine (R00416, EC 2.7.7.23). Catalysed by bifunctional UDP-N-acetylglucosamine pyrophosphorylase / glucosamine-1-phosphate N-acetyltransferase: glmU.
5) UDP-N-acetyl-alpha-D-glucosamine <=> UDP-N-acetyl-3-(1-carboxyvinyl)-D-glucosamine. Phosphoenolpyruvate + UDP-N-acetyl-alpha-D-glucosamine <=> UDP-N-acetyl-3-(1-carboxyvinyl)-D-glucosamine + Orthophosphate (R00660, EC 2.5.1.7). Catalysed by UDP-N-acetylglucosamine 1-carboxyvinyltransferase: murA (ACEVBK_02995).
6) UDP-N-acetyl-3-(1-carboxyvinyl)-D-glucosamine <=> UDP-N-acetylmuramate. UDP-N-acetylmuramate + NAD+ <=> UDP-N-acetyl-3-(1-carboxyvinyl)-D-glucosamine + NADH + H+ (R03191, EC 1.3.1.98). Catalysed by UDP-N-acetylmuramate dehydrogenase: murB (ACEVBK_18030). Alternatively: UDP-N-acetylmuramate + NADP+ <=> UDP-N-acetyl-3-(1-carboxyvinyl)-D-glucosamine + NADPH + H+ (R03192, EC 1.3.1.98). Catalysed by UDP-N-acetylmuramate dehydrogenase: murB.

PreQ1 biosynthesis, GTP => 7-Aminomethyl-7-deazaguanine (module M00988, complete in this genome)
1) GTP <=> Formamidopyrimidine nucleoside triphosphate. GTP + H2O <=> Formamidopyrimidine nucleoside triphosphate (R00428, EC 3.5.4.16). Catalysed by GTP cyclohydrolase IA: folE (ACEVBK_11260); GTP cyclohydrolase IB: folE2 (ACEVBK_16770).
2) Formamidopyrimidine nucleoside triphosphate <=> 2,5-Diaminopyrimidine nucleoside triphosphate. Formamidopyrimidine nucleoside triphosphate + H2O <=> 2,5-Diaminopyrimidine nucleoside triphosphate + Formate (R05046, EC 3.5.4.16). Catalysed by GTP cyclohydrolase IA: folE; GTP cyclohydrolase IB: folE2.
3) 2,5-Diaminopyrimidine nucleoside triphosphate <=> 2,5-Diamino-6-(5'-triphosphoryl-3',4'-trihydroxy-2'-oxopentyl)-amino-4-oxopyrimidine (R05048, EC 3.5.4.16). Catalysed by GTP cyclohydrolase IA: folE; GTP cyclohydrolase IB: folE2.
4) 2,5-Diamino-6-(5'-triphosphoryl-3',4'-trihydroxy-2'-oxopentyl)-amino-4-oxopyrimidine <=> 7,8-Dihydroneopterin 3'-triphosphate. 7,8-Dihydroneopterin 3'-triphosphate + H2O <=> 2,5-Diamino-6-(5'-triphosphoryl-3',4'-trihydroxy-2'-oxopentyl)-amino-4-oxopyrimidine (R04639, EC 3.5.4.16). Catalysed by GTP cyclohydrolase IA: folE; GTP cyclohydrolase IB: folE2.
5) 7,8-Dihydroneopterin 3'-triphosphate <=> 6-Carboxy-5,6,7,8-tetrahydropterin. Reaction R09959.
6) 6-Carboxy-5,6,7,8-tetrahydropterin <=> 7-Carboxy-7-carbaguanine. 6-Carboxy-5,6,7,8-tetrahydropterin <=> 7-Carboxy-7-carbaguanine + Ammonia (R10002, EC 4.3.99.3). Catalysed by 7-carboxy-7-deazaguanine synthase: queE (ACEVBK_11275).
7) 7-Carboxy-7-carbaguanine <=> 7-Cyano-7-carbaguanine. 2 ATP + Ammonia + 7-Carboxy-7-carbaguanine <=> 2 AMP + 2 Diphosphate + 7-Cyano-7-carbaguanine (R09978, EC 6.3.4.20). Catalysed by 7-cyano-7-deazaguanine synthase: queC (ACEVBK_11285).
8) 7-Cyano-7-carbaguanine <=> 7-Aminomethyl-7-carbaguanine. 7-Aminomethyl-7-carbaguanine + 2 NADP+ <=> 7-Cyano-7-carbaguanine + 2 NADPH + 2 H+ (R07605, EC 1.7.1.13). Catalysed by 7-cyano-7-deazaguanine reductase: queF (ACEVBK_06015).

Shikimate pathway, phosphoenolpyruvate + erythrose-4P => chorismate (module M00022, complete in this genome)
1) Phosphoenolpyruvate + D-Erythrose 4-phosphate <=> 2-Dehydro-3-deoxy-D-arabino-heptonate 7-phosphate. Reaction R01826.
2) 2-Dehydro-3-deoxy-D-arabino-heptonate 7-phosphate <=> 3-Dehydroquinate. 2-Dehydro-3-deoxy-D-arabino-heptonate 7-phosphate <=> 3-Dehydroquinate + Orthophosphate (R03083, EC 4.2.3.4). Catalysed by 3-dehydroquinate synthase: aroB (ACEVBK_03890).
3) 3-Dehydroquinate <=> 3-Dehydroshikimate. 3-Dehydroquinate <=> 3-Dehydroshikimate + H2O (R03084, EC 4.2.1.10). Catalysed by 3-dehydroquinate dehydratase II: aroQ (ACEVBK_15060).
4) 3-Dehydroshikimate <=> Shikimate. Shikimate + NADP+ <=> 3-Dehydroshikimate + NADPH + H+ (R02413, EC 1.1.1.25). Catalysed by shikimate dehydrogenase: aroE (ACEVBK_16440).
5) Shikimate <=> Shikimate 3-phosphate. ATP + Shikimate <=> ADP + Shikimate 3-phosphate (R02412, EC 2.7.1.71). Catalysed by shikimate kinase: aroK (ACEVBK_03885).
6) Shikimate 3-phosphate <=> 5-O-(1-Carboxyvinyl)-3-phosphoshikimate. Phosphoenolpyruvate + Shikimate 3-phosphate <=> Orthophosphate + 5-O-(1-Carboxyvinyl)-3-phosphoshikimate (R03460, EC 2.5.1.19). Catalysed by 3-phosphoshikimate 1-carboxyvinyltransferase: aroA (ACEVBK_07775).
7) 5-O-(1-Carboxyvinyl)-3-phosphoshikimate <=> Chorismate. 5-O-(1-Carboxyvinyl)-3-phosphoshikimate <=> Chorismate + Orthophosphate (R01714, EC 4.2.3.5). Catalysed by chorismate synthase: aroC (ACEVBK_08465).

Thiamine biosynthesis, prokaryotes, AIR (+ DXP/tyrosine) => TMP/TPP (module M00127, complete in this genome)
1) Sulfur-carrier protein <=> Adenylyl-[sulfur-carrier protein]. Reaction R07459.
2) Adenylyl-[sulfur-carrier protein] <=> Thiocarboxy-[sulfur-carrier protein]. [Enzyme]-S-sulfanylcysteine + Adenylyl-[sulfur-carrier protein] + Reduced acceptor <=> AMP + Thiocarboxy-[sulfur-carrier protein] + [Enzyme]-cysteine + Acceptor (R07461, EC 2.8.1.4). Catalysed by tRNA uracil 4-sulfurtransferase: thiI (ACEVBK_14735).
3) New starting compound: L-Tyrosine <=> Iminoglycine. L-Tyrosine + S-Adenosyl-L-methionine + Reduced acceptor <=> Iminoglycine + 4-Cresol + 5'-Deoxyadenosine + L-Methionine + Acceptor (R10246, EC 4.1.99.19). Catalysed by 2-iminoacetate synthase: thiH (ACEVBK_00285).
4) 1-Deoxy-D-xylulose 5-phosphate + Iminoglycine + Thiocarboxy-[sulfur-carrier protein] <=> 2-[(2R,5Z)-2-Carboxy-4-methylthiazol-5(2H)-ylidene]ethyl phosphate. Reaction R10247.
5) 2-[(2R,5Z)-2-Carboxy-4-methylthiazol-5(2H)-ylidene]ethyl phosphate <=> 2-(2-Carboxy-4-methylthiazol-5-yl)ethyl phosphate. Reaction R09977.
6) New starting compound: Aminoimidazole ribotide <=> 4-Amino-2-methyl-5-(phosphooxymethyl)pyrimidine. Aminoimidazole ribotide + S-Adenosyl-L-methionine <=> 4-Amino-2-methyl-5-(phosphooxymethyl)pyrimidine + 5'-Deoxyadenosine + L-Methionine + Formate + CO (R03472, EC 4.1.99.17). Catalysed by phosphomethylpyrimidine synthase: thiC (ACEVBK_00260).
7) 4-Amino-2-methyl-5-(phosphooxymethyl)pyrimidine <=> 4-Amino-5-hydroxymethyl-2-methylpyrimidine diphosphate. ATP + 4-Amino-2-methyl-5-(phosphooxymethyl)pyrimidine <=> ADP + 4-Amino-5-hydroxymethyl-2-methylpyrimidine diphosphate (R04509, EC 2.7.4.7). Catalysed by hydroxymethylpyrimidine/phosphomethylpyrimidine kinase: thiD (ACEVBK_19225); hydroxymethylpyrimidine kinase / phosphomethylpyrimidine kinase / thiamine-phosphate diphosphorylase: thiE (ACEVBK_00265).
8) 4-Amino-5-hydroxymethyl-2-methylpyrimidine diphosphate + 2-(2-Carboxy-4-methylthiazol-5-yl)ethyl phosphate <=> Thiamin monophosphate. 4-Amino-5-hydroxymethyl-2-methylpyrimidine diphosphate + 2-(2-Carboxy-4-methylthiazol-5-yl)ethyl phosphate <=> Thiamin monophosphate + Diphosphate + CO2 (R10712, EC 2.5.1.3). Catalysed by hydroxymethylpyrimidine kinase / phosphomethylpyrimidine kinase / thiamine-phosphate diphosphorylase: thiE.
9) Thiamin monophosphate <=> Thiamin diphosphate. ATP + Thiamin monophosphate <=> ADP + Thiamin diphosphate (R00617, EC 2.7.4.16). Catalysed by thiamine-monophosphate kinase: thiL (ACEVBK_14935).

Threonine biosynthesis, aspartate => homoserine => threonine (module M00018, complete in this genome)
1) L-Aspartate <=> 4-Phospho-L-aspartate. Reaction R00480 (thrA), as in step 1 of module M00016.
2) 4-Phospho-L-aspartate <=> L-Aspartate 4-semialdehyde. Reaction R02291 (asd), as in step 2 of module M00016.
3) L-Aspartate 4-semialdehyde <=> L-Homoserine. L-Homoserine + NAD+ <=> L-Aspartate 4-semialdehyde + NADH + H+ (R01773, EC 1.1.1.3). Catalysed by bifunctional aspartokinase / homoserine dehydrogenase 1: thrA. Alternatively: L-Homoserine + NADP+ <=> L-Aspartate 4-semialdehyde + NADPH + H+ (R01775, EC 1.1.1.3). Catalysed by bifunctional aspartokinase / homoserine dehydrogenase 1: thrA.
4) L-Homoserine <=> O-Phospho-L-homoserine. ATP + L-Homoserine <=> ADP + O-Phospho-L-homoserine (R01771, EC 2.7.1.39). Catalysed by homoserine kinase: thrB (ACEVBK_13530).
5) O-Phospho-L-homoserine <=> L-Threonine. O-Phospho-L-homoserine + H2O <=> L-Threonine + Orthophosphate (R01466, EC 4.2.3.1). Catalysed by threonine synthase: thrC (ACEVBK_13525).

Pyridoxal phosphate biosynthesis, erythrose-4P => pyridoxal-P (module M00124, complete in this genome)
1) D-Erythrose 4-phosphate <=> 4-Phospho-D-erythronate. D-Erythrose 4-phosphate + NAD+ + H2O <=> 4-Phospho-D-erythronate + NADH + H+ (R01825, EC 1.2.1.72). Catalysed by D-erythrose 4-phosphate dehydrogenase: epd (ACEVBK_13070).
2) 4-Phospho-D-erythronate <=> 2-Oxo-3-hydroxy-4-phosphobutanoate. Reaction R04210.
3) 2-Oxo-3-hydroxy-4-phosphobutanoate <=> O-Phospho-4-hydroxy-L-threonine. O-Phospho-4-hydroxy-L-threonine + 2-Oxoglutarate <=> 2-Oxo-3-hydroxy-4-phosphobutanoate + L-Glutamate (R05085, EC 2.6.1.52). Catalysed by phosphoserine aminotransferase: serC (ACEVBK_07765).
4) O-Phospho-4-hydroxy-L-threonine <=> 2-Amino-3-oxo-4-phosphonooxybutyrate. O-Phospho-4-hydroxy-L-threonine + NAD+ <=> 2-Amino-3-oxo-4-phosphonooxybutyrate + NADH + H+ (R05681, EC 1.1.1.262). Catalysed by 4-hydroxythreonine-4-phosphate dehydrogenase: pdxA (ACEVBK_15565).
5) 2-Amino-3-oxo-4-phosphonooxybutyrate <=> 3-Amino-2-oxopropyl phosphate. 2-Amino-3-oxo-4-phosphonooxybutyrate <=> 3-Amino-2-oxopropyl phosphate + CO2 (R07406, EC 1.1.1.262). Catalysed by 4-hydroxythreonine-4-phosphate dehydrogenase: pdxA.
6) 3-Amino-2-oxopropyl phosphate <=> Pyridoxine phosphate. 3-Amino-2-oxopropyl phosphate + 1-Deoxy-D-xylulose 5-phosphate <=> Pyridoxine phosphate + Orthophosphate + 2 H2O (R05838, EC 2.6.99.2). Catalysed by pyridoxine 5-phosphate synthase: pdxJ (ACEVBK_02425).
7) Pyridoxine phosphate <=> Pyridoxal phosphate. Pyridoxine phosphate + Oxygen <=> Hydrogen peroxide + Pyridoxal phosphate (R00278, EC 1.4.3.5). Catalysed by pyridoxamine 5'-phosphate oxidase: pdxH (ACEVBK_13725).

Trans-cinnamate degradation, trans-cinnamate => acetyl-CoA (module M00545, complete in this genome)
1) trans-Cinnamate <=> cis-3-(3-Carboxyethenyl)-3,5-cyclohexadiene-1,2-diol. trans-Cinnamate + Oxygen + NADH + H+ <=> cis-3-(3-Carboxyethenyl)-3,5-cyclohexadiene-1,2-diol + NAD+ (R06783, EC 1.14.12.19). Catalysed by 3-phenylpropionate/trans-cinnamate dioxygenase ferredoxin reductase component: ACEVBK_05080; 3-phenylpropionate/trans-cinnamate dioxygenase subunit alpha: hcaE (ACEVBK_16175); 3-phenylpropionate/trans-cinnamate dioxygenase subunit beta: hcaF (ACEVBK_16180); 3-phenylpropionate/trans-cinnamate dioxygenase ferredoxin component: hcaC (ACEVBK_16185).
2) cis-3-(3-Carboxyethenyl)-3,5-cyclohexadiene-1,2-diol <=> trans-2,3-Dihydroxycinnamate. cis-3-(3-Carboxyethenyl)-3,5-cyclohexadiene-1,2-diol + NAD+ <=> trans-2,3-Dihydroxycinnamate + NADH + H+ (R06785, EC 1.3.1.87). Catalysed by 2,3-dihydroxy-2,3-dihydrophenylpropionate dehydrogenase: hcaB (ACEVBK_16190).
3) From the substrate of step 1: trans-Cinnamate <=> trans-3-Hydroxycinnamate. Reaction R06781.
4) trans-3-Hydroxycinnamate <=> trans-2,3-Dihydroxycinnamate. Reaction R06787.
5) trans-2,3-Dihydroxycinnamate <=> 2-Hydroxy-6-ketononatrienedioate. trans-2,3-Dihydroxycinnamate + Oxygen <=> 2-Hydroxy-6-ketononatrienedioate (R06788, EC 1.13.11.16). Catalysed by 2,3-dihydroxyphenylpropionate 1,2-dioxygenase: mhpB (ACEVBK_16290).
6) 2-Hydroxy-6-ketononatrienedioate <=> 2-Hydroxy-2,4-pentadienoate. Reaction R06789.
7) 2-Hydroxy-2,4-pentadienoate <=> 4-Hydroxy-2-oxopentanoate. 2-Hydroxy-2,4-pentadienoate + H2O <=> 4-Hydroxy-2-oxopentanoate (R02601, EC 4.2.1.80). Catalysed by 2-keto-4-pentenoate hydratase: mhpD (ACEVBK_16280); 2-oxopent-4-enoate/cis-2-oxohex-4-enoate hydratase: dmpE (ACEVBK_04780), dmpE (ACEVBK_04925).
8) 4-Hydroxy-2-oxopentanoate <=> Acetaldehyde. Acetaldehyde + Pyruvate <=> 4-Hydroxy-2-oxopentanoate (R00750, EC 4.1.3.39). Catalysed by 4-hydroxy 2-oxovalerate aldolase: dmpG (ACEVBK_16270); 4-hydroxy-2-oxovalerate/4-hydroxy-2-oxohexanoate aldolase: dmpG (ACEVBK_04810), dmpG (ACEVBK_04895).
9) Acetaldehyde <=> Acetyl-CoA. Acetaldehyde + CoA + NAD+ <=> Acetyl-CoA + NADH + H+ (R00228, EC 1.2.1.10). Catalysed by acetaldehyde dehydrogenase / alcohol dehydrogenase: adhE (ACEVBK_06655); acetaldehyde dehydrogenase: ACEVBK_16275; acetaldehyde/propanal dehydrogenase: ACEVBK_04815.

Pyrimidine deoxyribonucleotide biosynthesis, UDP => dTTP (module M00938, complete in this genome)
1) UDP <=> dUDP. Reaction R02018 (nrdA, nrdB), as in step 7 of module M00053.
2) dUDP <=> dUTP. Reaction R02331 (ndk), as in step 8 of module M00053.
3) dUTP <=> dUMP. dUTP + H2O <=> dUMP + Diphosphate (R02100, EC 3.6.1.23). Catalysed by dUTP diphosphatase: dut (ACEVBK_18595).
4) dUMP <=> dTMP. dUMP + 5,10-Methylenetetrahydrofolate <=> Dihydrofolate + dTMP (R02101, EC 2.1.1.45). Catalysed by thymidylate synthase: thyA (ACEVBK_02525).
5) dTMP <=> dTDP. ATP + dTMP <=> ADP + dTDP (R02094, EC 2.7.4.9). Catalysed by dTMP kinase: tmk (ACEVBK_09935).
6) dTDP <=> dTTP. ATP + dTDP <=> ADP + dTTP (R02093, EC 2.7.4.6). Catalysed by nucleoside-diphosphate kinase: ndk.

Riboflavin biosynthesis, plants and bacteria, GTP => riboflavin/FMN/FAD (module M00125, complete in this genome)
1) GTP <=> 2,5-Diamino-6-(5-phospho-D-ribosylamino)pyrimidin-4(3H)-one. GTP + 4 H2O <=> Formate + 2,5-Diamino-6-(5-phospho-D-ribosylamino)pyrimidin-4(3H)-one + 2 Orthophosphate (R00425, EC 3.5.4.25). Catalysed by GTP cyclohydrolase II: ribA (ACEVBK_11130); 3,4-dihydroxy 2-butanone 4-phosphate synthase / GTP cyclohydrolase II: ribBA (ACEVBK_15005).
2) 2,5-Diamino-6-(5-phospho-D-ribosylamino)pyrimidin-4(3H)-one <=> 5-Amino-6-(5'-phosphoribosylamino)uracil. 2,5-Diamino-6-(5-phospho-D-ribosylamino)pyrimidin-4(3H)-one + H2O <=> 5-Amino-6-(5'-phosphoribosylamino)uracil + Ammonia (R03459, EC 3.5.4.26). Catalysed by diaminohydroxyphosphoribosylaminopyrimidine deaminase / 5-amino-6-(5-phosphoribosylamino)uracil reductase: ribD (ACEVBK_15015).
3) 5-Amino-6-(5'-phosphoribosylamino)uracil <=> 5-Amino-6-(5'-phospho-D-ribitylamino)uracil. 5-Amino-6-(5'-phospho-D-ribitylamino)uracil + NADP+ <=> 5-Amino-6-(5'-phosphoribosylamino)uracil + NADPH + H+ (R03458, EC 1.1.1.193). Catalysed by diaminohydroxyphosphoribosylaminopyrimidine deaminase / 5-amino-6-(5-phosphoribosylamino)uracil reductase: ribD.
4) 5-Amino-6-(5'-phospho-D-ribitylamino)uracil <=> 5-Amino-6-(1-D-ribitylamino)uracil. Reaction R07280.
5) New starting compound: D-Ribulose 5-phosphate <=> L-3,4-Dihydroxybutan-2-one 4-phosphate. D-Ribulose 5-phosphate <=> L-3,4-Dihydroxybutan-2-one 4-phosphate + Formate (R07281, EC 4.1.99.12). Catalysed by 3,4-dihydroxy 2-butanone 4-phosphate synthase: ribB (ACEVBK_18935); 3,4-dihydroxy 2-butanone 4-phosphate synthase / GTP cyclohydrolase II: ribBA.
6) 5-Amino-6-(1-D-ribitylamino)uracil + L-3,4-Dihydroxybutan-2-one 4-phosphate <=> 6,7-Dimethyl-8-(D-ribityl)lumazine. 5-Amino-6-(1-D-ribitylamino)uracil + L-3,4-Dihydroxybutan-2-one 4-phosphate <=> 6,7-Dimethyl-8-(D-ribityl)lumazine + 2 H2O + Orthophosphate (R04457, EC 2.5.1.78). Catalysed by 6,7-dimethyl-8-ribityllumazine synthase: ribE (ACEVBK_14945).
7) 6,7-Dimethyl-8-(D-ribityl)lumazine <=> Riboflavin. Reaction R00066.
8) Riboflavin <=> FMN. Reaction R00549.
9) FMN <=> FAD. Reaction R00161.

Guanine ribonucleotide biosynthesis, IMP => GDP,GTP (module M00050, complete in this genome)
1) IMP <=> Xanthosine 5'-phosphate. IMP + NAD+ + H2O <=> Xanthosine 5'-phosphate + NADH + H+ (R01130, EC 1.1.1.205). Catalysed by IMP dehydrogenase: guaB (ACEVBK_07620).
2) Xanthosine 5'-phosphate <=> GMP. ATP + Xanthosine 5'-phosphate + Ammonia <=> AMP + Diphosphate + GMP (R01230, EC 6.3.5.2). Catalysed by GMP synthase (glutamine-hydrolysing): guaA (ACEVBK_07625). Alternatively: ATP + Xanthosine 5'-phosphate + L-Glutamine + H2O <=> AMP + Diphosphate + GMP + L-Glutamate (R01231, EC 6.3.5.2). Catalysed by GMP synthase (glutamine-hydrolysing): guaA.
3) GMP <=> GDP. ATP + GMP <=> ADP + GDP (R00332, EC 2.7.4.8). Catalysed by guanylate kinase: gmk (ACEVBK_18630).
4) GDP <=> GTP. ATP + GDP <=> ADP + GTP (R00330, EC 2.7.4.6). Catalysed by nucleoside-diphosphate kinase: ndk.

Pyrimidine ribonucleotide biosynthesis, UMP => UDP/UTP,CDP/CTP (module M00052, complete in this genome)
1) UMP <=> UDP. ATP + UMP <=> ADP + UDP (R00158, EC 2.7.4.22). Catalysed by uridylate kinase: pyrH (ACEVBK_13665).
2) UDP <=> UTP. ATP + UDP <=> ADP + UTP (R00156, EC 2.7.4.6). Catalysed by nucleoside-diphosphate kinase: ndk.
3) UTP <=> CTP. ATP + UTP + Ammonia <=> ADP + Orthophosphate + CTP (R00571, EC 6.3.4.2). Catalysed by CTP synthase: pyrG (ACEVBK_03670). Alternatively: ATP + UTP + L-Glutamine + H2O <=> ADP + Orthophosphate + CTP + L-Glutamate (R00573, EC 6.3.4.2). Catalysed by CTP synthase: pyrG.
4) CTP <=> CDP. ATP + CDP <=> ADP + CTP (R00570, EC 2.7.4.6). Catalysed by nucleoside-diphosphate kinase: ndk.

Ectoine biosynthesis, aspartate => ectoine (module M00033, complete in this genome)
1) L-Aspartate <=> 4-Phospho-L-aspartate. Reaction R00480 (thrA), as in step 1 of module M00016.
2) 4-Phospho-L-aspartate <=> L-Aspartate 4-semialdehyde. Reaction R02291 (asd), as in step 2 of module M00016.
3) L-Aspartate 4-semialdehyde <=> L-2,4-Diaminobutanoate. L-Glutamate + L-Aspartate 4-semialdehyde <=> 2-Oxoglutarate + L-2,4-Diaminobutanoate (R06977, EC 2.6.1.76). Catalysed by diaminobutyrate-2-oxoglutarate transaminase: ectB (ACEVBK_08760), ectB (ACEVBK_11935).
4) L-2,4-Diaminobutanoate <=> N(gamma)-Acetyldiaminobutyrate. L-2,4-Diaminobutanoate + Acetyl-CoA <=> N(gamma)-Acetyldiaminobutyrate + CoA (R06978, EC 2.3.1.178). Catalysed by L-2,4-diaminobutyric acid acetyltransferase: ectA (ACEVBK_08755), ectA (ACEVBK_11940).
5) N(gamma)-Acetyldiaminobutyrate <=> Ectoine. N(gamma)-Acetyldiaminobutyrate <=> H2O + Ectoine (R06979, EC 4.2.1.108). Catalysed by L-ectoine synthase: ACEVBK_11930.

ADP-LDmanHep biosynthesis, sedoheptulose-7P => ADP-LDmanHep (module M00064, complete in this genome)
1) Sedoheptulose 7-phosphate <=> D-glycero-beta-D-manno-Heptose 7-phosphate (R05645, EC 5.3.1.28). Catalysed by D-sedoheptulose 7-phosphate isomerase: lpcA (ACEVBK_14170).
2) D-glycero-beta-D-manno-Heptose 7-phosphate <=> D-glycero-beta-D-manno-Heptose 1,7-bisphosphate. ATP + D-glycero-beta-D-manno-Heptose 7-phosphate <=> ADP + D-glycero-beta-D-manno-Heptose 1,7-bisphosphate (R05646, EC 2.7.1.167). Catalysed by D-beta-D-heptose 7-phosphate kinase / D-beta-D-heptose 1-phosphate adenosyltransferase: hldE (ACEVBK_02105).
3) D-glycero-beta-D-manno-Heptose 1,7-bisphosphate <=> D-glycero-beta-D-manno-Heptose 1-phosphate. D-glycero-beta-D-manno-Heptose 1,7-bisphosphate + H2O <=> D-glycero-beta-D-manno-Heptose 1-phosphate + Orthophosphate (R05647, EC 3.1.3.82). Catalysed by D-glycero-D-manno-heptose 1,7-bisphosphate phosphatase: gmhB (ACEVBK_17685).
4) D-glycero-beta-D-manno-Heptose 1-phosphate <=> ADP-D-glycero-beta-D-manno-heptose. ATP + D-glycero-beta-D-manno-Heptose 1-phosphate <=> Diphosphate + ADP-D-glycero-beta-D-manno-heptose (R05644, EC 2.7.7.70). Catalysed by D-beta-D-heptose 7-phosphate kinase / D-beta-D-heptose 1-phosphate adenosyltransferase: hldE.
5) ADP-D-glycero-beta-D-manno-heptose <=> ADP-L-glycero-beta-D-manno-heptose (R05176, EC 5.1.3.20). Catalysed by ADP-L-glycero-D-manno-heptose 6-epimerase: rfaD (ACEVBK_18515).

Pentose phosphate pathway, non-oxidative phase, fructose-6P => ribose-5P (module M00007, complete in this genome)
1) D-Fructose 6-phosphate + D-Glyceraldehyde 3-phosphate <=> D-Erythrose 4-phosphate + D-Xylulose 5-phosphate (R01067, EC 2.2.1.1). Catalysed by transketolase: tkt (ACEVBK_06580).
2) D-Erythrose 4-phosphate + D-Fructose 6-phosphate <=> Sedoheptulose 7-phosphate + D-Glyceraldehyde 3-phosphate. Sedoheptulose 7-phosphate + D-Glyceraldehyde 3-phosphate <=> D-Erythrose 4-phosphate + D-Fructose 6-phosphate (R08575, EC 2.2.1.2). Catalysed by transaldolase: tal (ACEVBK_13500).
3) Sedoheptulose 7-phosphate + D-Glyceraldehyde 3-phosphate <=> D-Ribose 5-phosphate + D-Xylulose 5-phosphate (R01641, EC 2.2.1.1). Catalysed by transketolase: tkt.
